trehalose degradation I (low osmolarity) in an organism or community that the file does not name
Subsystem of PJ (cumbof/muODE), a genome-scale metabolic model of an organism or community that the file does not name. It holds 37 reactions and 1 gene.

- ATP + D-Glucose => H+ + ADP + D-glucose-6-phosphate in the cytosol. ATP:D-glucose 6-phosphotransferase (EC 2.7.1.1, 2.7.1.2), encoded by CP102285_1_3831.
- D-Glucose + ITP => H+ + D-glucose-6-phosphate + IDP in the cytosol. ITP:D-glucose 6-phosphotransferase (EC 2.7.1.1, 2.7.1.2), encoded by CP102285_1_3831.
- ATP + D-Fructose => H+ + ADP + D-fructose-6-phosphate in the cytosol. ATP:D-fructose 6-phosphotransferase (EC 2.7.1.1, 2.7.1.2), encoded by CP102285_1_3831.
- D-Fructose + ITP => H+ + IDP + D-fructose-6-phosphate in the cytosol. ITP:D-fructose 6-phosphotransferase (EC 2.7.1.1, 2.7.1.2), encoded by CP102285_1_3831.
- D-Glucose + dATP => H+ + D-glucose-6-phosphate + dADP in the cytosol. dATP:D-glucose 6-phosphotransferase (EC 2.7.1.1, 2.7.1.2), encoded by CP102285_1_3831.
- D-Fructose + dATP => H+ + D-fructose-6-phosphate + dADP in the cytosol. dATP:D-fructose 6-phosphotransferase (EC 2.7.1.1, 2.7.1.2), encoded by CP102285_1_3831.
- ATP + D-Mannose => H+ + ADP + D-mannose-6-phosphate in the cytosol. ATP:D-mannose 6-phosphotransferase (EC 2.7.1.1, 2.7.1.2), encoded by CP102285_1_3831.
- ITP + D-Mannose => H+ + IDP + D-mannose-6-phosphate in the cytosol. ITP:D-mannose 6-phosphotransferase (EC 2.7.1.1, 2.7.1.2), encoded by CP102285_1_3831.
- dATP + D-Mannose => H+ + dADP + D-mannose-6-phosphate in the cytosol. dATP:D-mannose 6-phosphotransferase (EC 2.7.1.1, 2.7.1.2), encoded by CP102285_1_3831.
- beta-D-Glucose + ATP => H+ + ADP + beta-D-Glucose 6-phosphate in the cytosol. ATP:beta-D-glucose 6-phosphotransferase (EC 2.7.1.1, 2.7.1.2), encoded by CP102285_1_3831.
- ATP + GLUM => H+ + ADP + D-Glucosamine phosphate in the cytosol. ATP:D-glucosamine 6-phosphotransferase (EC 2.7.1.1, 2.7.1.2), encoded by CP102285_1_3831.
- ITP + GLUM => H+ + IDP + D-Glucosamine phosphate in the cytosol. ITP:D-glucosamine 6-phosphotransferase (EC 2.7.1.1, 2.7.1.2), encoded by CP102285_1_3831.
- dATP + GLUM => H+ + D-Glucosamine phosphate + dADP in the cytosol. dATP:D-glucosamine 6-phosphotransferase (EC 2.7.1.1, 2.7.1.2), encoded by CP102285_1_3831.
- ATP + D-Hexose => ADP + D-Hexose 6-phosphate in the cytosol. ATP:D-hexose 6-phosphotransferase (EC 2.7.1.1, 2.7.1.2), encoded by CP102285_1_3831.
- ITP + D-Hexose => IDP + D-Hexose 6-phosphate in the cytosol. ITP:D-hexose 6-phosphotransferase (EC 2.7.1.1, 2.7.1.2), encoded by CP102285_1_3831.
- dATP + D-Hexose => dADP + D-Hexose 6-phosphate in the cytosol. dATP:D-hexose 6-phosphotransferase (EC 2.7.1.1, 2.7.1.2), encoded by CP102285_1_3831.
- ATP + Sorbitol => H+ + ADP + Sorbitol 6-phosphate in the cytosol. ATP:D-hexose 6-phosphotransferase (EC 2.7.1.1, 2.7.1.2), encoded by CP102285_1_3831.
- ITP + Sorbitol => H+ + IDP + Sorbitol 6-phosphate in the cytosol. ITP:D-hexose 6-phosphotransferase (EC 2.7.1.1, 2.7.1.2), encoded by CP102285_1_3831.
- dATP + Sorbitol => H+ + dADP + Sorbitol 6-phosphate in the cytosol. dATP:D-hexose 6-phosphotransferase (EC 2.7.1.1, 2.7.1.2), encoded by CP102285_1_3831.
- ITP + ALPHA-D-GLUCOSE => H+ + IDP + 6-O-phosphonato-alpha-D-glucopyranose in the cytosol. ITP:D-glucose 6-phosphotransferase (EC 2.7.1.1, 2.7.1.2), encoded by CP102285_1_3831.
- beta-D-Glucose + ITP => H+ + IDP + beta-D-Glucose 6-phosphate in the cytosol. ITP:D-glucose 6-phosphotransferase (EC 2.7.1.1, 2.7.1.2), encoded by CP102285_1_3831.
- ATP + D-Fructose => H+ + ADP + 6-O-phosphonato-beta-D-fructofuranose in the cytosol. ATP:D-fructose 6-phosphotransferase (EC 2.7.1.1, 2.7.1.2), encoded by CP102285_1_3831.
- D-Fructose + ITP => H+ + IDP + 6-O-phosphonato-beta-D-fructofuranose in the cytosol. ITP:D-fructose 6-phosphotransferase (EC 2.7.1.1, 2.7.1.2), encoded by CP102285_1_3831.
- dATP + ALPHA-D-GLUCOSE => H+ + dADP + 6-O-phosphonato-alpha-D-glucopyranose in the cytosol. dATP:D-glucose 6-phosphotransferase (EC 2.7.1.1, 2.7.1.2), encoded by CP102285_1_3831.
- beta-D-Glucose + dATP => H+ + dADP + beta-D-Glucose 6-phosphate in the cytosol. dATP:D-glucose 6-phosphotransferase (EC 2.7.1.1, 2.7.1.2), encoded by CP102285_1_3831.
- D-Fructose + dATP => H+ + dADP + 6-O-phosphonato-beta-D-fructofuranose in the cytosol. dATP:D-fructose 6-phosphotransferase (EC 2.7.1.1, 2.7.1.2), encoded by CP102285_1_3831.
- ATP + ALPHA-D-MANNOSE => H+ + ADP + D-mannose-6-phosphate in the cytosol. ATP:D-mannose 6-phosphotransferase (EC 2.7.1.1, 2.7.1.2), encoded by CP102285_1_3831.
- ATP + beta-D-Mannose => H+ + ADP + D-mannose-6-phosphate in the cytosol. ATP:D-mannose 6-phosphotransferase (EC 2.7.1.1, 2.7.1.2), encoded by CP102285_1_3831.
- ITP + ALPHA-D-MANNOSE => H+ + IDP + D-mannose-6-phosphate in the cytosol. ITP:D-mannose 6-phosphotransferase (EC 2.7.1.1, 2.7.1.2), encoded by CP102285_1_3831.
- ITP + beta-D-Mannose => H+ + IDP + D-mannose-6-phosphate in the cytosol. ITP:D-mannose 6-phosphotransferase (EC 2.7.1.1, 2.7.1.2), encoded by CP102285_1_3831.
- dATP + ALPHA-D-MANNOSE => H+ + dADP + D-mannose-6-phosphate in the cytosol. dATP:D-mannose 6-phosphotransferase (EC 2.7.1.1, 2.7.1.2), encoded by CP102285_1_3831.
- dATP + beta-D-Mannose => H+ + dADP + D-mannose-6-phosphate in the cytosol. dATP:D-mannose 6-phosphotransferase (EC 2.7.1.1, 2.7.1.2), encoded by CP102285_1_3831.
- ATP + ALPHA-D-GLUCOSE => H+ + ADP + 6-O-phosphonato-alpha-D-glucopyranose in the cytosol. ATP:alpha-D-glucose 6-phosphotransferase (EC 2.7.1.1, 2.7.1.2), encoded by CP102285_1_3831.
- ATP + beta-D-Glucosamine => H+ + ADP + D-Glucosamine phosphate in the cytosol. ATP:D-glucosamine 6-phosphotransferase (EC 2.7.1.1, 2.7.1.2), encoded by CP102285_1_3831.
- ITP + beta-D-Glucosamine => H+ + IDP + D-Glucosamine phosphate in the cytosol. ITP:D-glucosamine 6-phosphotransferase (EC 2.7.1.1, 2.7.1.2), encoded by CP102285_1_3831.
- dATP + beta-D-Glucosamine => H+ + D-Glucosamine phosphate + dADP in the cytosol. dATP:D-glucosamine 6-phosphotransferase (EC 2.7.1.1, 2.7.1.2), encoded by CP102285_1_3831.
- ATP + FRUCTOSE => H+ + ADP + 6-O-phosphonato-beta-D-fructofuranose in the cytosol. ATP:D-fructose 6-phosphotransferase (EC 2.7.1.1, 2.7.1.2), encoded by CP102285_1_3831.